Monoterpenoid biosynthesis in Capnocytophaga gingivalis
Subsystem of 1017.4 (emmamglass/PATHGENN), a genome-scale metabolic model of Capnocytophaga gingivalis. It holds 3 reactions and 1 gene.
The model file names no subsystems; reactions are grouped by the subsystem or pathway that their identifiers have in BiGG, VMH, KEGG or MetaCyc, so a group may be only a fragment of its pathway.

- Limonene + NADPH + O2 + H+ → (-)-trans-Carveol + H2O + NADP in the cytosol. (-)-Limonene,NADPH:oxygen oxidoreductase (6-hydroxylating) (EC 1.14.13.48), encoded by ag:AAC25032.
- NADP + (-)-trans-Carveol ⇌ Carvol + NADPH + H+ in the cytosol. Carveol Dehydrogenase (EC 1.1.1.243), encoded by ag:AAC25032.
- NADPH + O2 + H+ + Limonene → Perillyl alcohol + H2O + NADP in the cytosol. (-)-Limonene,NADPH:oxygen oxidoreductase (7-hydroxylating) (EC 1.14.13.49), encoded by ag:AAC25032.